1828555.0 (lanl/friendlyNets): One carbon pool by folate
Organism: Butyricicoccus sp. N15.MGS-46
9 reactions and 8 genes.
The model file names no subsystems; reactions are grouped by the subsystem or pathway that their identifiers have in BiGG, VMH, KEGG or MetaCyc, so a group may be only a fragment of its pathway.

- 5-Methyltetrahydrofolate + NADP <=> 5-10-Methylenetetrahydrofolate + NADPH + H+ in the cytosol. 5-methyltetrahydrofolate:NADP+ oxidoreductase (EC 1.5.1.20), encoded by WP_270476968.1 or WP_118359370.1.
- NADP + 5-10-Methylenetetrahydrofolate <=> 5-10-Methenyltetrahydrofolate + NADPH in the cytosol. 5,10-methylenetetrahydrofolate:NADP+ oxidoreductase (EC 1.5.1.5), encoded by WP_118480937.1.
- H2O + 5-10-Methenyltetrahydrofolate <=> H+ + 10-Formyltetrahydrofolate in the cytosol. 5,10-Methenyltetrahydrofolate 5-hydrolase(decyclizing) (EC 3.5.4.9), encoded by WP_118480937.1.
- N-Formyl-GAR + 2 H+ + Tetrahydrofolate <=> GAR + H2O + 5-10-Methenyltetrahydrofolate in the cytosol. rxn03005 (EC 2.1.2.2), encoded by WP_118360631.1.
- H2O + 5-10-Methenyltetrahydrofolate <=> H+ + 5-Formyltetrahydrofolate in the cytosol. S-Aminomethyldihydrolipoylprotein:(6S)-tetrahydrofolate aminomethyltransferase (ammonia-forming) (EC 2.1.2.10), encoded by WP_110436868.1 or WP_118478534.1.
- 5-Formyltetrahydrofolate + ATP => ADP + Phosphate + 5-10-Methenyltetrahydrofolate in the cytosol. 5-Formyltetrahydrofolate cyclo-ligase (ADP-forming) (EC 6.3.3.2), encoded by WP_270478635.1.
- Folate + NADPH + H+ => NADP + Dihydrofolate in the cytosol. Dihydrofolate:NADP+ oxidoreductase (EC 1.5.1.3), no gene assigned.
- NADPH + H+ + Dihydrofolate => NADP + Tetrahydrofolate in the cytosol. 5,6,7,8-Tetrahydrofolate:NADP+ oxidoreductase (EC 1.5.1.3), no gene assigned.
- ATP + Formate + Tetrahydrofolate => ADP + Phosphate + 10-Formyltetrahydrofolate in the cytosol. Formate:tetrahydrofolate ligase (ADP-forming) (EC 6.3.4.3), encoded by WP_118478856.1.